blankName (saracardoso/Metabolic_Models): Transport reactions (part 19 of 21)
Organism: Homo sapiens
4034 reactions and 586 genes.

- ascorbate [cytosol] → ascorbate [extracellular]. MAR08618, no gene assigned. Closed in the default model.
- ascorbate [extracellular] + 2 Na+ [extracellular] → ascorbate [cytosol] + 2 Na+ [cytosol]. MAR06275, encoded by SLC23A2 or SLC23A1. PMID 12845532. Closed in the default model.
- ascorbate [extracellular] + ATP [cytosol] + H2O [cytosol] + 2 Na+ [extracellular] → ADP [cytosol] + ascorbate [cytosol] + H+ [cytosol] + 2 Na+ [cytosol] + Pi [cytosol]. Transport of L-Ascorbate by Svct1 Or Svct2 Transporter, encoded by SLC23A2 or SLC23A1. PMID 18094143, 11396616, 17222174. Closed in the default model.
- uridine [cytosol] → uridine [extracellular]. MAR05035, encoded by SLC29A1 or SLC29A2. PMID 12838422, 12006583, 14747464, 16595656, 17187757, 17279066, 7479738. Closed in the default model.
- Na+ [extracellular] + uridine [extracellular] → Na+ [cytosol] + uridine [cytosol]. MAR06351, encoded by SLC28A2 or SLC28A1. PMID 12856181, 10772724. Closed in the default model.
- uridine [cytosol] → uridine [mitochondria]. MAR07719, encoded by SLC29A1. Closed in the default model.
- uridine [cytosol] → uridine [nucleus]. MAR08862, no gene assigned. Closed in the default model.
- uridine [cytosol] → uridine [lysosome]. MAR07718, encoded by SLC29A3. Closed in the default model.
- 2 Na+ [extracellular] + uridine [extracellular] → 2 Na+ [cytosol] + uridine [cytosol]. MAR06358, encoded by SLC28A3. PMID 12856181. Closed in the default model.
- H+ [extracellular] + uridine [extracellular] → H+ [cytosol] + uridine [cytosol]. Uridine Transport in via Proton Symport Reversible, encoded by SLC28A3. Closed in the default model.
- deoxyadenosine [extracellular] + Na+ [extracellular] → deoxyadenosine [cytosol] + Na+ [cytosol]. MAR05039, encoded by SLC28A1. PMID 12856181, 10772724. Closed in the default model.
- deoxyadenosine [cytosol] → deoxyadenosine [extracellular]. MAR06367, encoded by SLC29A1 or SLC29A2. PMID 12838422, 12006583, 14747464, 16595656, 17187757, 17279066, 7479738. Closed in the default model.
- deoxyadenosine [extracellular] + 2 Na+ [extracellular] → deoxyadenosine [cytosol] + 2 Na+ [cytosol]. MAR06363, encoded by SLC28A3. PMID 12856181. Closed in the default model.
- deoxycytidine [extracellular] + Na+ [extracellular] → deoxycytidine [cytosol] + Na+ [cytosol]. MAR05040, encoded by SLC28A1. PMID 12856181, 10772724. Closed in the default model.
- deoxycytidine [cytosol] ⇌ deoxycytidine [extracellular]. MAR06368, encoded by SLC29A1 or SLC29A2. PMID 12838422, 12006583, 14747464, 16595656, 17187757, 17279066, 7479738.
- deoxycytidine [extracellular] + 2 Na+ [extracellular] → deoxycytidine [cytosol] + 2 Na+ [cytosol]. MAR06364, encoded by SLC28A3. PMID 12856181. Closed in the default model.
- deoxycytidine [cytosol] ⇌ deoxycytidine [mitochondria]. MAR08475, encoded by SLC29A1 or SLC29A2. PMID 12838422, 12006583, 14747464, 16595656, 17187757, 17279066, 7479738.
- deoxycytidine [cytosol] ⇌ deoxycytidine [nucleus]. MAR08476, encoded by SLC29A1 or SLC29A2. PMID 12838422, 12006583, 14747464, 16595656, 17187757, 17279066, 7479738.
- deoxyguanosine [extracellular] + Na+ [extracellular] → deoxyguanosine [cytosol] + Na+ [cytosol]. MAR05041, encoded by SLC28A2. PMID 12856181, 10772724. Closed in the default model.
- deoxyguanosine [cytosol] ⇌ deoxyguanosine [extracellular]. MAR06366, encoded by SLC29A1 or SLC29A2. PMID 12838422, 12006583, 14747464, 16595656, 17187757, 17279066, 7479738.
- deoxyguanosine [extracellular] + 2 Na+ [extracellular] → deoxyguanosine [cytosol] + 2 Na+ [cytosol]. MAR06359, encoded by SLC28A3. PMID 12856181. Closed in the default model.
- deoxyguanosine [cytosol] → deoxyguanosine [mitochondria]. MAR04997, encoded by SLC29A1 or SLC29A2. PMID 12006583, 16595656, 17187757, 3566277.
- ATP [cytosol] + H2O [cytosol] + S-glutathionyl-2-4-dinitrobenzene [cytosol] → ADP [cytosol] + H+ [cytosol] + Pi [cytosol] + S-glutathionyl-2-4-dinitrobenzene [extracellular]. MAR05444, encoded by ABCC5. Closed in the default model.
- ATP [cytosol] + H2O [cytosol] + S-glutathionyl-ethacrynic acid [cytosol] → ADP [cytosol] + H+ [cytosol] + Pi [cytosol] + S-glutathionyl-ethacrynic acid [extracellular]. MAR05445, encoded by ABCC5. Closed in the default model.
- Fe2+ [extracellular] + H+ [extracellular] → Fe2+ [cytosol] + H+ [cytosol]. MAR05987, encoded by SLC11A1 or SLC11A2 or SLC40A1. PMID 14530970.
- Fe2+ [cytosol] → Fe2+ [extracellular]. MAR09197, encoded by SLC40A1. Closed in the default model.
- Fe2+ [cytosol] → Fe2+ [mitochondria]. MAR05420, encoded by SLC25A37 or SLC25A28.
- Fe2+ [cytosol] + H+ [inner mitochondria] → Fe2+ [mitochondria] + H+ [mitochondria]. Transport of Iron (Fe2+), Mitochondrial, no gene assigned. PMID 10383398, 12755454. Closed in the default model.
- H+ [extracellular] + zinc [extracellular] → H+ [cytosol] + zinc [cytosol]. MAR05989, encoded by SLC7A6 or SLC39A14 or SLC11A2 or SLC39A8 or SLC39A5 or SLC39A6 or SLC39A3 or SLC39A1 or SLC39A4 or SLC39A2 or SLC39A10. PMID 14530970. Closed in the default model.
- zinc [cytosol] → zinc [extracellular]. MAR06370, encoded by SLC30A1. PMID 12748859. Closed in the default model.
- H+ [extracellular] + thiamin [extracellular] → H+ [cytosol] + thiamin [cytosol]. MAR06059, encoded by SLC19A2 or SLC19A3. PMID 14770311. Closed in the default model.
- ATP [cytosol] + H2O [cytosol] + thiamin [cytosol] → ADP [cytosol] + H+ [cytosol] + Pi [cytosol] + thiamin [extracellular]. Transport of Thiamine, no gene assigned. PMID 10964259, 8254515. Closed in the default model.
- thiamin [extracellular] → thiamin [cytosol]. Thiamine Transprot (Passive - Red Blood Cell), no gene assigned. PMID 21749716. Closed in the default model.
- H+ [cytosol] + thiamin [extracellular] ⇌ H+ [extracellular] + thiamin [cytosol]. Thiamine Transport in via Proton Antiport, encoded by SLC19A2 or SLC19A3.
- HCO3- [cytosol] + prostaglandin D2 [extracellular] + S-glutathionyl-2-4-dinitrobenzene [cytosol] → HCO3- [extracellular] + prostaglandin D2 [cytosol] + S-glutathionyl-2-4-dinitrobenzene [extracellular]. MAR06185, encoded by SLCO1B1. PMID 14579113, 11076396. Closed in the default model.
- HCO3- [cytosol] + prostaglandin D2 [extracellular] + S-glutathionyl-ethacrynic acid [cytosol] → HCO3- [extracellular] + prostaglandin D2 [cytosol] + S-glutathionyl-ethacrynic acid [extracellular]. MAR06186, encoded by SLCO1B1. PMID 14579113, 11076396. Closed in the default model.
- HCO3- [cytosol] + prostaglandin F2alpha [extracellular] + S-glutathionyl-2-4-dinitrobenzene [cytosol] → HCO3- [extracellular] + prostaglandin F2alpha [cytosol] + S-glutathionyl-2-4-dinitrobenzene [extracellular]. MAR06200, encoded by SLCO1B1. PMID 14579113, 11076396. Closed in the default model.
- HCO3- [cytosol] + prostaglandin F2alpha [extracellular] + S-glutathionyl-ethacrynic acid [cytosol] → HCO3- [extracellular] + prostaglandin F2alpha [cytosol] + S-glutathionyl-ethacrynic acid [extracellular]. MAR06201, encoded by SLCO1B1. PMID 14579113, 11076396. Closed in the default model.
- deoxyinosine [extracellular] + Na+ [extracellular] → deoxyinosine [cytosol] + Na+ [cytosol]. MAR06354, encoded by SLC28A2 or SLC28A3. PMID 12856181, 10772724. Closed in the default model.
- deoxyinosine [cytosol] → deoxyinosine [extracellular]. MAR06369, encoded by SLC29A1 or SLC29A2. PMID 12838422, 12006583, 14747464, 16595656, 17187757, 17279066, 7479738. Closed in the default model.
- deoxyinosine [extracellular] + 2 Na+ [extracellular] → deoxyinosine [cytosol] + 2 Na+ [cytosol]. MAR06365, encoded by SLC28A3. PMID 12856181. Closed in the default model.
- nitrite [cytosol] → nitrite [extracellular]. MAR06991, no gene assigned. Closed in the default model.
- H+ [extracellular] + nitrite [extracellular] ⇌ H+ [cytosol] + nitrite [cytosol]. Nitrite Dioxide Transport, Assumed Diffusion, no gene assigned.
- ATP [cytosol] + 2 Ca2+ [cytosol] + H2O [cytosol] → ADP [cytosol] + 2 Ca2+ [extracellular] + H+ [cytosol] + Pi [cytosol]. MAR07629 (EC 3.6.3.8), encoded by ATP2C1 or ATP2B4 or ATP2C2 or ATP2B3 or ATP2B1 or ATP2A3 or ATP2B2 or ATP2A2 or ATP2A1. Closed in the default model.
- Ca2+ [extracellular] + 4 Na+ [cytosol] + NH4+ [extracellular] → Ca2+ [cytosol] + 4 Na+ [extracellular] + NH4+ [cytosol]. Na+/Ca2+-NH4+ Antiport, encoded by SLC24A1 or SLC24A2. PMID 10484410, 10662833, 11294880, 12379639, 14770312, 9478004. Closed in the default model.
- Ca2+ [cytosol] + 3 Na+ [extracellular] → Ca2+ [extracellular] + 3 Na+ [cytosol]. MAR07630, encoded by SLC8A3 or SLC8A2 or SLC8A1. Closed in the default model.
- Ca2+ [extracellular] → Ca2+ [cytosol]. Calcium (Ca+2) Transport via Diffusion (Extracellular to Cytosol), no gene assigned. PMID 21749716. Closed in the default model.
- Ca2+ [cytosol] + K+ [cytosol] + 4 Na+ [extracellular] → Ca2+ [extracellular] + K+ [extracellular] + 4 Na+ [cytosol]. MAR07631, encoded by SLC24A1 or SLC24A4 or SLC24A2 or SLC24A3 or SLC24A5. Closed in the default model.
- Ca2+ [cytosol] + 4 Na+ [extracellular] + NH3 [cytosol] → Ca2+ [extracellular] + 4 Na+ [cytosol] + NH3 [extracellular]. MAR07632, encoded by SLC24A1 or SLC24A2. Closed in the default model.
- ATP [cytosol] + Ca2+ [cytosol] + H2O [cytosol] → ADP [cytosol] + Ca2+ [extracellular] + H+ [extracellular] + Pi [cytosol]. Ca ATPase (EC 3.6.3.6), encoded by ATP2B4 or ATP2B3 or ATP2B1 or ATP2B2. PMID 7876199, 8396145. Closed in the default model.
- Ca2+ [cytosol] + H+ [extracellular] + homocarnosine [cytosol] → Ca2+ [extracellular] + H+ [cytosol] + homocarnosine [extracellular]. Transport of Homocarnosine, no gene assigned. PMID 24514908. Closed in the default model.
- D-aspartate [extracellular] + H+ [extracellular] + K+ [cytosol] + 3 Na+ [extracellular] → D-aspartate [cytosol] + H+ [cytosol] + K+ [extracellular] + 3 Na+ [cytosol]. MAR07639, encoded by SLC1A3 or SLC1A6 or SLC1A1 or SLC1A2 or SLC1A7. Closed in the default model.
- D-aspartate [cytosol] ⇌ D-aspartate [peroxisome]. MAR07640, no gene assigned.
- D-aspartate [cytosol] ⇌ D-aspartate [extracellular]. D-Aspartate Transport, Extracellular, no gene assigned.
- ATP [cytosol] + estradiol-17beta 3-glucuronide [cytosol] + H2O [cytosol] → ADP [cytosol] + estradiol-17beta 3-glucuronide [extracellular] + H+ [cytosol] + Pi [cytosol]. MAR07650, encoded by ABCC4.
- estradiol-17beta 3-glucuronide [extracellular] + HCO3- [cytosol] → estradiol-17beta 3-glucuronide [cytosol] + HCO3- [extracellular]. MAR07651, encoded by SLCO1A2 or SLCO4A1 or SLCO1B3 or SLCO1B1 or SLCO1C1. Closed in the default model.
- estradiol-17beta 3-glucuronide [cytosol] ⇌ estradiol-17beta 3-glucuronide [endoplasmic reticulum]. MAR07649, encoded by SLCO1A2 or SLCO4A1 or SLCO1B3 or SLCO1B1 or SLCO1C1.
- ATP [cytosol] + estradiol-17beta 3-glucuronide [extracellular] + H2O [cytosol] → ADP [cytosol] + estradiol-17beta 3-glucuronide [cytosol] + H+ [cytosol] + Pi [cytosol]. 17Beta-Estradiol 3-Glucosiduronic Acid Transport by ABCa8, encoded by ABCA8. Closed in the default model.
- biotin [extracellular] + H+ [extracellular] → biotin [cytosol] + H+ [cytosol]. MAR07666, encoded by SLC16A1. Closed in the default model.
- biotin [cytosol] ⇌ biotin [nucleus]. MAR07665, no gene assigned.
- biotin [cytosol] → biotin [extracellular]. Release of Biotin Across the Basolatral Membrane, no gene assigned. PMID 1953660, 21749321. Closed in the default model.
- ATP [cytosol] + biotin [extracellular] + H2O [cytosol] + 2 Na+ [extracellular] → ADP [cytosol] + biotin [cytosol] + H+ [cytosol] + 2 Na+ [cytosol] + Pi [cytosol]. MAR07667, encoded by SLC5A6. Closed in the default model.
- biotin [extracellular] + 2 Na+ [extracellular] → biotin [cytosol] + 2 Na+ [cytosol]. MAR09609, encoded by SLC5A6. Closed in the default model.
- ATP [cytosol] + biotin [extracellular] + H2O [cytosol] + Na+ [extracellular] → ADP [cytosol] + biotin [cytosol] + H+ [cytosol] + Na+ [cytosol] + Pi [cytosol]. Biotin Transport via Sodium Symport, encoded by SLC5A6. PMID 10329687, 10334869, 12646417, 15561972, 9516450. Closed in the default model.
- biotin [extracellular] + H+ [cytosol] → biotin [cytosol] + H+ [extracellular]. Biotin Uptake (Antiport), encoded by SLC19A3. PMID 14770311, 15623830.
- vitamin D3 [cytosol] → vitamin D3 [extracellular]. MAR08015, no gene assigned.
- 2 HCO3- [cytosol] + Na+ [cytosol] → 2 HCO3- [extracellular] + Na+ [extracellular]. MAR08076, encoded by SLC4A7 or SLC4A4 or SLC4A9 or SLC4A5. Closed in the default model.
- 3 HCO3- [cytosol] + Na+ [cytosol] → 3 HCO3- [extracellular] + Na+ [extracellular]. MAR08077, encoded by SLC4A7 or SLC4A4 or SLC4A9 or SLC4A5. Closed in the default model.
- acetone [extracellular] + H+ [extracellular] → acetone [cytosol] + H+ [cytosol]. MAR08364, encoded by SLC16A7 or SLC16A3 or SLC16A1. Closed in the default model.
- acetone [cytosol] + H+ [inner mitochondria] → acetone [mitochondria] + H+ [mitochondria]. MAR08365, encoded by SLC16A1. Closed in the default model.
- acetone [mitochondria] → acetone [extracellular]. Free Diffusion, no gene assigned. PMID 4358819.
- bilirubin [extracellular] + HCO3- [cytosol] → bilirubin [cytosol] + HCO3- [extracellular]. MAR08635, encoded by SLCO1B1. Closed in the default model.
- 2 ATP [cytosol] + 2 H2O [cytosol] + 3 L-metanephrine [cytosol] → 2 ADP [cytosol] + 2 H+ [cytosol] + 3 L-metanephrine [extracellular] + 2 Pi [cytosol]. MAR08922, no gene assigned.
- L-metanephrine [extracellular] → L-metanephrine [cytosol]. Transport of Metanephrine, no gene assigned. PMID 24870542. Closed in the default model.
- ATP [cytosol] + H2O [cytosol] + L-metanephrine [cytosol] → ADP [cytosol] + H+ [cytosol] + L-metanephrine [extracellular] + Pi [cytosol]. Metanephrine Secretion via Secretory Vesicle (ATP Driven) (EC 1.1.1.37), no gene assigned. Closed in the default model.
- ATP [cytosol] + H2O [cytosol] + phylloquinone [extracellular] → ADP [cytosol] + H+ [cytosol] + phylloquinone [cytosol] + Pi [cytosol]. MAR08923, no gene assigned. Closed in the default model.
- phylloquinone [cytosol] → phylloquinone [extracellular]. Transport of Vitamin K into Lymph, no gene assigned. PMID 18841274. Closed in the default model.
- D-proline [extracellular] + H+ [extracellular] → D-proline [cytosol] + H+ [cytosol]. MAR08929, encoded by SLC36A1. Closed in the default model.
- D-proline [cytosol] → D-proline [extracellular]. D-Proline Transport, Extracellular, no gene assigned. Closed in the default model.
- HCO3- [cytosol] + prostaglandin D2 [extracellular] → HCO3- [extracellular] + prostaglandin D2 [cytosol]. MAR08932, encoded by SLCO2A1. Closed in the default model.
- etiocholanolone [cytosol] ⇌ etiocholanolone [extracellular]. MAR09178, no gene assigned.
- D-ornithine [cytosol] ⇌ D-ornithine [extracellular]. MAR09180, no gene assigned.
- creatinine [cytosol] ⇌ creatinine [extracellular]. MAR09195, encoded by SLC22A2.
- creatinine [extracellular] + H+ [extracellular] → creatinine [cytosol] + H+ [cytosol]. MAR09619, encoded by SLC47A1 or SLC47A2. Closed in the default model.
- coproporphyrin I [cytosol] ⇌ coproporphyrin I [extracellular]. MAR09649, no gene assigned.
- coproporphyrin I [extracellular] + HCO3- [cytosol] → coproporphyrin I [cytosol] + HCO3- [extracellular]. Transport by OATP1B Carriers into Extracellular Space, encoded by SLCO1B3 or SLCO1B1. PMID 26383540. Closed in the default model.
- ATP [cytosol] + coproporphyrin I [cytosol] + H2O [cytosol] → ADP [cytosol] + coproporphyrin I [extracellular] + H+ [cytosol] + Pi [cytosol]. Transport by Atb Binding Cassette Transporter ABCc2 into Extracellular Space (EC 3.6.3.44), encoded by ABCC2. PMID 19656454. Closed in the default model.
- coproporphyrin III [cytosol] ⇌ coproporphyrin III [extracellular]. MAR09650, no gene assigned.
- coproporphyrin III [extracellular] + HCO3- [cytosol] → coproporphyrin III [cytosol] + HCO3- [extracellular]. Transport by OATP1B Carriers into Extracellular Space (EC 3.6.3.44), encoded by SLCO1B3 or SLCO1B1 or SLCO2B1. PMID 26383540. Closed in the default model.
- ATP [cytosol] + coproporphyrin III [cytosol] + H2O [cytosol] → ADP [cytosol] + coproporphyrin III [extracellular] + H+ [cytosol] + Pi [cytosol]. Transport by Atb Binding Cassette Transporter ABCc2 into Extracellular Space, encoded by ABCC2 or ABCB6. PMID 19656454, 25573285. Closed in the default model.
- vitamin D3 [cytosol] + H+ [inner mitochondria] → H+ [mitochondria] + vitamin D3 [mitochondria]. MAR02116, encoded by FOSL1. Closed in the default model.
- vitamin D3 [mitochondria] → vitamin D3 [cytosol]. Vitamin D3 Transport from Mitochondria, no gene assigned. Closed in the default model.
- vitamin D3 [cytosol] → vitamin D3 [mitochondria]. Vitamin D3 Transport in Mitochondria, no gene assigned. Closed in the default model.
- calcitriol [cytosol] ⇌ calcitriol [mitochondria]. MAR02127, no gene assigned.
- calcitriol + H+ + NADPH + O2 → calcitetrol + H2O + NADP+ in the mitochondria. MAR02141 (EC 1.14.13.126), encoded by CYP24A1.
- 5-aminolevulinate [cytosol] ⇌ 5-aminolevulinate [mitochondria]. MAR04743, no gene assigned.
- ATP [mitochondria] + dADP [cytosol] → ATP [cytosol] + dADP [mitochondria]. MAR06332, encoded by SLC25A19. PMID 14598172.
- dADP [mitochondria] + dCDP [cytosol] ⇌ dADP [cytosol] + dCDP [mitochondria]. MAR07804, encoded by SLC25A19.
- ADP [mitochondria] + dADP [cytosol] → ADP [cytosol] + dADP [mitochondria]. MAR06335, encoded by SLC25A19. PMID 14598172.
- dADP [mitochondria] + dGDP [cytosol] ⇌ dADP [cytosol] + dGDP [mitochondria]. MAR07806, encoded by SLC25A19.
- dADP [cytosol] + dUDP [mitochondria] ⇌ dADP [mitochondria] + dUDP [cytosol]. MAR07812, encoded by SLC25A19.
- dADP [cytosol] + dTDP [mitochondria] ⇌ dADP [mitochondria] + dTDP [cytosol]. MAR07820, encoded by SLC25A19.
- dADP [mitochondria] + dUTP [cytosol] → dADP [cytosol] + dUTP [mitochondria]. MAR07831, encoded by SLC25A19.
- dADP [mitochondria] + dTTP [cytosol] → dADP [cytosol] + dTTP [mitochondria]. MAR07838, encoded by SLC25A19.
- dADP [mitochondria] + dCTP [cytosol] → dADP [cytosol] + dCTP [mitochondria]. MAR07844, encoded by SLC25A19.
- dADP [mitochondria] + dGTP [cytosol] → dADP [cytosol] + dGTP [mitochondria]. MAR07847, encoded by SLC25A19.
- dADP [mitochondria] + dATP [cytosol] → dADP [cytosol] + dATP [mitochondria]. MAR07854, encoded by SLC25A19.
- dTDP [cytosol] + dUDP [mitochondria] ⇌ dTDP [mitochondria] + dUDP [cytosol]. MAR07808, encoded by SLC25A19.
- dGDP [cytosol] + dTDP [mitochondria] ⇌ dGDP [mitochondria] + dTDP [cytosol]. MAR07818, encoded by SLC25A19.
- dGDP [cytosol] + dUDP [mitochondria] ⇌ dGDP [mitochondria] + dUDP [cytosol]. MAR07810, encoded by SLC25A19.
- dCDP [mitochondria] + dGDP [cytosol] ⇌ dCDP [cytosol] + dGDP [mitochondria]. MAR07824, encoded by SLC25A19.
- dCDP [cytosol] + dUDP [mitochondria] ⇌ dCDP [mitochondria] + dUDP [cytosol]. MAR07814, encoded by SLC25A19.
- dCDP [cytosol] + dTDP [mitochondria] ⇌ dCDP [mitochondria] + dTDP [cytosol]. MAR07822, encoded by SLC25A19.
- dATP [cytosol] + dCDP [mitochondria] → dATP [mitochondria] + dCDP [cytosol]. MAR07830, encoded by SLC25A19.
- ADP [mitochondria] + dCDP [cytosol] → ADP [cytosol] + dCDP [mitochondria]. MAR07825, encoded by SLC25A19.
- dCDP [mitochondria] + dUTP [cytosol] → dCDP [cytosol] + dUTP [mitochondria]. MAR07832, encoded by SLC25A19.
- ATP [mitochondria] + dCDP [cytosol] → ATP [cytosol] + dCDP [mitochondria]. MAR07826, encoded by SLC25A19.
- dCDP [mitochondria] + dTTP [cytosol] → dCDP [cytosol] + dTTP [mitochondria]. MAR07840, encoded by SLC25A19.
- dCDP [mitochondria] + dCTP [cytosol] → dCDP [cytosol] + dCTP [mitochondria]. MAR07841, encoded by SLC25A19.
- dCDP [mitochondria] + dGTP [cytosol] → dCDP [cytosol] + dGTP [mitochondria]. MAR07852, encoded by SLC25A19.
- ATP [mitochondria] + dTDP [cytosol] → ATP [cytosol] + dTDP [mitochondria]. MAR07815, encoded by SLC25A19.
- dTDP [mitochondria] + dUTP [cytosol] → dTDP [cytosol] + dUTP [mitochondria]. MAR07827, encoded by SLC25A19.
- ADP [mitochondria] + dTDP [cytosol] → ADP [cytosol] + dTDP [mitochondria]. MAR07816, encoded by SLC25A19.
- dTDP [mitochondria] + dTTP [cytosol] → dTDP [cytosol] + dTTP [mitochondria]. MAR07836, encoded by SLC25A19.
- dTDP [cytosol] → dTDP [nucleus]. MAR07856, no gene assigned. Closed in the default model.
- dATP [cytosol] + dTDP [mitochondria] → dATP [mitochondria] + dTDP [cytosol]. MAR07848, encoded by SLC25A19.
- dGTP [cytosol] + dTDP [mitochondria] → dGTP [mitochondria] + dTDP [cytosol]. MAR07850, encoded by SLC25A19.
- ATP [mitochondria] + dUDP [cytosol] → ATP [cytosol] + dUDP [mitochondria]. MAR06334, encoded by SLC25A19. PMID 14598172.
- dUDP [mitochondria] + dUTP [cytosol] → dUDP [cytosol] + dUTP [mitochondria]. MAR07828, encoded by SLC25A19.
- ADP [mitochondria] + dUDP [cytosol] → ADP [cytosol] + dUDP [mitochondria]. MAR06337, encoded by SLC25A19. PMID 14598172.
- dTTP [cytosol] + dUDP [mitochondria] → dTTP [mitochondria] + dUDP [cytosol]. MAR07835, encoded by SLC25A19.
- dUDP [cytosol] → dUDP [nucleus]. MAR07858, no gene assigned. Closed in the default model.
- dATP [cytosol] + dUDP [mitochondria] → dATP [mitochondria] + dUDP [cytosol]. MAR07839, encoded by SLC25A19.
- dCTP [cytosol] + dUDP [mitochondria] → dCTP [mitochondria] + dUDP [cytosol]. MAR07842, encoded by SLC25A19.
- dGTP [cytosol] + dUDP [mitochondria] → dGTP [mitochondria] + dUDP [cytosol]. MAR07849, encoded by SLC25A19.
- dGDP [mitochondria] + dUTP [cytosol] → dGDP [cytosol] + dUTP [mitochondria]. MAR07829, encoded by SLC25A19.
- ATP [mitochondria] + dGDP [cytosol] → ATP [cytosol] + dGDP [mitochondria]. MAR06333, encoded by SLC25A19. PMID 14598172.
- dGDP [mitochondria] + dTTP [cytosol] → dGDP [cytosol] + dTTP [mitochondria]. MAR07837, encoded by SLC25A19.
- ADP [mitochondria] + dGDP [cytosol] → ADP [cytosol] + dGDP [mitochondria]. MAR06336, encoded by SLC25A19. PMID 14598172.
- dCTP [cytosol] + dGDP [mitochondria] → dCTP [mitochondria] + dGDP [cytosol]. MAR07843, encoded by SLC25A19.
- dGDP [mitochondria] + dGTP [cytosol] → dGDP [cytosol] + dGTP [mitochondria]. MAR07851, encoded by SLC25A19.
- dATP [cytosol] + dGDP [mitochondria] → dATP [mitochondria] + dGDP [cytosol]. MAR07853, encoded by SLC25A19.
- D-ornithine [cytosol] → D-ornithine [peroxisome]. MAR09179, no gene assigned. Closed in the default model.
- D-ornithine [peroxisome] + H+ [cytosol] ⇌ D-ornithine [cytosol] + H+ [peroxisome]. Transport of Ornithine, Peroxisomal, no gene assigned. PMID 12807890.
- D-ornithine [cytosol] + H+ [extracellular] → D-ornithine [extracellular] + H+ [cytosol]. Transport of Ornithine, Extracellular Space, no gene assigned. PMID 12807890. Closed in the default model.
- N-acetylneuraminate [cytosol] ⇌ N-acetylneuraminate [nucleus]. MAR05424, no gene assigned.
- PI pool [cytosol] ⇌ PI pool [nucleus]. MAR08828, no gene assigned.
- GMP [cytosol] → GMP [nucleus]. MAR08894, no gene assigned. Closed in the default model.
- H+ [cytosol] + N-acetylneuraminate [cytosol] ⇌ H+ [lysosome] + N-acetylneuraminate [lysosome]. MAR07196, encoded by SLC17A5.
- GMP [cytosol] → GMP [lysosome]. MAR07727, no gene assigned. Closed in the default model.
- GMP [cytosol] ⇌ GMP [Golgi apparatus]. MAR07331, no gene assigned.
- GDP-L-fucose [cytosol] + GMP [Golgi apparatus] ⇌ GDP-L-fucose [Golgi apparatus] + GMP [cytosol]. MAR07733, encoded by SLC35C1.
- PS-LD pool [cytosol] → PS-LD pool [endoplasmic reticulum]. MAR00466, no gene assigned. Closed in the default model.
- PI pool [cytosol] → PI pool [endoplasmic reticulum]. MAR00467, no gene assigned. Closed in the default model.
- 7alpha-hydroxycholest-4-en-3-one [cytosol] → 7alpha-hydroxycholest-4-en-3-one [endoplasmic reticulum]. MAR01672, no gene assigned. PMID 12543708. Closed in the default model.
- 7alpha-hydroxycholest-4-en-3-one [endoplasmic reticulum] + ATP [endoplasmic reticulum] + H2O [endoplasmic reticulum] → 7alpha-hydroxycholest-4-en-3-one [cytosol] + ADP [endoplasmic reticulum] + H+ [endoplasmic reticulum] + Pi [endoplasmic reticulum]. Active Transport, no gene assigned. PMID 12543708. Closed in the default model.
- 7alpha-hydroxycholest-4-en-3-one [cytosol] + ATP [cytosol] + H2O [cytosol] → ADP [cytosol] + H+ [cytosol] + Pi [cytosol] + 7alpha-hydroxycholest-4-en-3-one [extracellular]. Transport of 7Alpha-Hydroxycholest-4-En-3-One, Active Transport, encoded by ABCB11 or ABCC3 or ABCC11. PMID 19498215. Closed in the default model.
- 7alpha-hydroxycholest-4-en-3-one [cytosol] + Na+ [cytosol] → Na+ [extracellular] + 7alpha-hydroxycholest-4-en-3-one [extracellular]. Transport of 7Alpha-Hydroxycholest-4-En-3-One, Sodium Symport, encoded by SLC10A1. PMID 19498215. Closed in the default model.
- apoB100 [cytosol] → apoB100 [endoplasmic reticulum]. MAR05203, no gene assigned. PMID 12006608. Closed in the default model.
- apoE [cytosol] → apoE [endoplasmic reticulum]. MAR05211, no gene assigned. PMID 12006608. Closed in the default model.
- etiocholanolone [cytosol] ⇌ etiocholanolone [endoplasmic reticulum]. MAR09177, no gene assigned.
- ATP [cytosol] + etiocholanolone [endoplasmic reticulum] + H2O [cytosol] → ADP [cytosol] + etiocholanolone [cytosol] + H+ [cytosol] + Pi [cytosol]. Transport of 3Alpha-Hydroxy-5Beta-Androstan-17-One, Endoplasmatic Reticulum, no gene assigned. PMID 15290871. Closed in the default model.
- ATP [cytosol] + etiocholanolone [cytosol] + H2O [cytosol] → ADP [cytosol] + etiocholanolone [extracellular] + H+ [cytosol] + Pi [cytosol]. Transport of 3Alpha-Hydroxy-5Beta-Androstan-17-One, Extracellular, encoded by ABCB1. PMID 15290871. Closed in the default model.
- Pristanoyl Coenzyme A [peroxisome] ⇌ Pristanoyl Coenzyme A [cytosol]. Transport of Pristanoyl Coenzyme A, Peroxisomal, no gene assigned.
- ATP [cytosol] + H2O [cytosol] + Pristanoyl Coenzyme A [cytosol] → ADP [cytosol] + H+ [cytosol] + Pi [cytosol] + Pristanoyl Coenzyme A [peroxisome]. Transport of Pristanoylcoa from Cytosol to Peroxisomes., encoded by ABCD3. PMID 11356164. Closed in the default model.
- ATP [cytosol] + H2O [cytosol] + PS-LD pool [extracellular] → ADP [cytosol] + H+ [cytosol] + Pi [cytosol] + PS-LD pool [cytosol]. Phosphatidylserine Flippase, encoded by ATP8A1 or ATP10A. PMID 10198212, 10856717, 11353404.
- ATP [cytosol] + H2O [cytosol] + PS-LD pool [cytosol] → ADP [cytosol] + H+ [cytosol] + Pi [cytosol] + PS-LD pool [mitochondria]. Phosphatidylserine Flippase, encoded by ATP8A1 or ATP10A. PMID 10198212, 10856717, 11353404.
- PS-LD pool [extracellular] ⇌ PS-LD pool [cytosol]. Transport of Phosphatidylserine (EC 2.7.8.8), no gene assigned.
- ATP [cytosol] + H2O [cytosol] + PS-LD pool [cytosol] → ADP [cytosol] + H+ [cytosol] + Pi [cytosol] + PS-LD pool [extracellular]. Phosphatidylserine Transport by ABCa1, encoded by ABCA1. Closed in the default model.
- cholesterol-ester pool [extracellular] ⇌ cholesterol-ester pool [cytosol]. Cholesterol Ester Transporter, no gene assigned. PMID 12840657.
- cholesterol-ester pool [cytosol] → cholesterol-ester pool [extracellular]. Transport of Cholesterol Ester, no gene assigned. Closed in the default model.
- HCO3- [cytosol] → HCO3- [mitochondria]. Free Diffusion, no gene assigned. PMID 911815. Closed in the default model.
- cobamide-coenzyme [cytosol] → cobamide-coenzyme [extracellular]. Release of B12 by SIMPle Diffusion, no gene assigned. Closed in the default model.
- cobamide-coenzyme [extracellular] → cobamide-coenzyme [cytosol]. Transport of Adenosylcobalamin into the Intestine, encoded by CUBN and CBLIF and AMN. PMID 19832808. Closed in the default model.
- H+ [extracellular] + Glycylproline [extracellular] → H+ [cytosol] + Glycylproline [cytosol]. Transport of Glycylproline by the Apical Pept1 Amino Acid Transporters, encoded by SLC15A1. PMID 7858848, 14965252, 14977407, 10330047. Closed in the default model.
- Glycylproline [cytosol] ⇌ Glycylproline [extracellular]. Transport of Glycylproline, no gene assigned. PMID 24870542.
- H2O + Leucylleucine → 2 leucine in the cytosol. Hydrolysis of Leucylleucine, encoded by LAP3. PMID 1908238, 1931152. Closed in the default model.
- H+ [extracellular] + Leucylleucine [extracellular] → H+ [cytosol] + Leucylleucine [cytosol]. Transport of Leucylleucine by the Apical Pept1 Amino Acid Transporters, encoded by SLC15A1. PMID 7858848, 14965252, 14977407, 10330047. Closed in the default model.
- Leucylleucine [cytosol] → Leucylleucine [extracellular]. Transport of Leucylleucine, Reversible, no gene assigned. PMID 24870542. Closed in the default model.
- H+ [extracellular] + L-Prolinylglycine [extracellular] → H+ [cytosol] + L-Prolinylglycine [cytosol]. Transport of Prolylglycine by the Apical Pept1 Amino Acid Transporters, encoded by SLC15A1. PMID 7858848, 14965252, 14977407, 10330047. Closed in the default model.
- L-Prolinylglycine [cytosol] ⇌ L-Prolinylglycine [extracellular]. Transport of Prolylglycine, no gene assigned. PMID 24870542.
- ATP [cytosol] + H2O [cytosol] + retinal [extracellular] → ADP [cytosol] + H+ [cytosol] + Pi [cytosol] + retinal [cytosol]. Vitamin Transport by ABCa4, encoded by ABCA4. Closed in the default model.
- retinal [cytosol] ⇌ retinal [extracellular]. Transport of Retinal, no gene assigned. PMID 24870542.
- Na+ [cytosol] + O-propanoylcarnitine [cytosol] → Na+ [extracellular] + O-propanoylcarnitine [extracellular]. Transport of O-Propanoylcarnitine, encoded by SLC22A5.
- O-propanoylcarnitine [extracellular] → O-propanoylcarnitine [cytosol]. Transport of O-Propanoylcarnitine, no gene assigned. Closed in the default model.
- O-propanoylcarnitine [cytosol] → O-propanoylcarnitine [extracellular]. Transport of O-Propanoylcarnitine, Sodium Symport, no gene assigned. Closed in the default model.
- (6Z,9Z)-octadecadienoylcarnitine [cytosol] + Na+ [cytosol] → Na+ [extracellular] + (6Z,9Z)-octadecadienoylcarnitine [extracellular]. Transport of 6Z,9Z-Octadecadienoylcarnitine, encoded by SLC22A5.
- (6Z,9Z)-octadecadienoylcarnitine [extracellular] ⇌ (6Z,9Z)-octadecadienoylcarnitine [cytosol]. Transport of 6Z,9Z-Octadecadienoylcarnitine, no gene assigned.
- Na+ [cytosol] + octadecenoylcarnitine(5) [cytosol] → Na+ [extracellular] + octadecenoylcarnitine(5) [extracellular]. Transport of L-Oleoylcarnitine, encoded by SLC22A5.
- octadecenoylcarnitine(5) [extracellular] ⇌ octadecenoylcarnitine(5) [cytosol]. Transport of L-Oleoylcarnitine, no gene assigned.
- Na+ [cytosol] + stearoylcarnitine [cytosol] → Na+ [extracellular] + stearoylcarnitine [extracellular]. Transport of O-Octadecanoyl-R-Carnitine, encoded by SLC22A5.
- stearoylcarnitine [extracellular] ⇌ stearoylcarnitine [cytosol]. Transport of O-Octadecanoyl-R-Carnitine, no gene assigned.
- Na+ [cytosol] + palmitoleoyl-carnitine [cytosol] → Na+ [extracellular] + palmitoleoyl-carnitine [extracellular]. Transport of Palmitoleoyl-Carnitine, encoded by SLC22A5.
- palmitoleoyl-carnitine [extracellular] ⇌ palmitoleoyl-carnitine [cytosol]. Transport of Palmitoleoyl-Carnitine, no gene assigned.
- (9E)-octadecenoylcarnitine [cytosol] + Na+ [cytosol] → Na+ [extracellular] + (9E)-octadecenoylcarnitine [extracellular]. Transport of Elaidic Carnitine, Sodium Symport (EC 3.1.1.4), no gene assigned. Closed in the default model.
- (9E)-octadecenoylcarnitine [cytosol] ⇌ (9E)-octadecenoylcarnitine [extracellular]. Transport of Elaidic Carnitine by Diffusion, no gene assigned.
- (9E)-octadecenoylcarnitine [extracellular] → (9E)-octadecenoylcarnitine [cytosol]. Transport of Elaidic Carnitine, no gene assigned. Closed in the default model.
- Na+ [cytosol] + tetradecenoylcarnitine(5) [cytosol] → Na+ [extracellular] + tetradecenoylcarnitine(5) [extracellular]. Transport of Tetradecanoyl Carnitine, Sodium Symport (EC 3.1.1.4), no gene assigned. Closed in the default model.
- tetradecenoylcarnitine(5) [extracellular] ⇌ tetradecenoylcarnitine(5) [cytosol]. Transport of Tetradecanoyl Carnitine, no gene assigned.
- 12(S)-HPETE [cytosol] + ATP [cytosol] + H2O [cytosol] → 12(S)-HPETE [extracellular] + ADP [cytosol] + H+ [cytosol] + Pi [cytosol]. Transport of 12-Hydroperoxyeicosa-5, 8, 10, 14-Tetraenoate, by FATP (EC 3.1.1.4), no gene assigned. PMID 9831619, 5555776, 23104810. Closed in the default model.
- 12(S)-HPETE [extracellular] → 12(S)-HPETE [cytosol]. Transport of 12-Hydroperoxyeicosa-5, 8, 10, 14-Tetraenoate, by Diffusion, no gene assigned. PMID 17494091, 17164132, 8593700.
- 15(S)-HPETE [cytosol] + ATP [cytosol] + H2O [cytosol] → ADP [cytosol] + H+ [cytosol] + Pi [cytosol] + 15(S)-HPETE [extracellular]. Transport of 15(S)-HPETE, Active Transport (EC 3.1.1.4), no gene assigned. PMID 23104810. Closed in the default model.
- 15(S)-HPETE [extracellular] → 15(S)-HPETE [cytosol]. Transport of 15(S)-HPETE, Diffusion, no gene assigned. PMID 17494091, 17164132, 8593700.
- 5-aminolevulinate [cytosol] + 2 H+ [cytosol] ⇌ 2 H+ [extracellular] + 5-aminolevulinate [extracellular]. Transport of 5-Amino-4-Oxopentanoate, Proton Symport (EC 3.1.1.4), no gene assigned. PMID 11752223.
- H+ [extracellular] + 5-aminolevulinate [extracellular] → 5-aminolevulinate [cytosol] + H+ [cytosol]. 5-Aminolevulinate Transport in via Proton Symport, no gene assigned. PMID 21749716. Closed in the default model.
- 11,12-EET [cytosol] + ATP [cytosol] + H2O [cytosol] → ADP [cytosol] + H+ [cytosol] + Pi [cytosol] + 11,12-EET [extracellular]. Transport of 11, 12-EET, FATP, no gene assigned. PMID 23104810. Closed in the default model.
- 11,12-EET [extracellular] → 11,12-EET [cytosol]. Transport of 11, 12-EET, Diffusion, no gene assigned. PMID 17494091, 17164132, 8593700.
- 14,15-EET [cytosol] + ATP [cytosol] + H2O [cytosol] → ADP [cytosol] + H+ [cytosol] + Pi [cytosol] + 14,15-EET [extracellular]. Transport of 14, 15-EET, Active Transport, no gene assigned. PMID 9831619, 5555776, 23104810. Closed in the default model.
- 14,15-EET [extracellular] → 14,15-EET [cytosol]. Transport of 14, 15-EET, Diffusion, no gene assigned. PMID 17494091, 17164132, 8593700.
- 12(S)-HHT [cytosol] + ATP [cytosol] + H2O [cytosol] → ADP [cytosol] + H+ [cytosol] + Pi [cytosol] + 12(S)-HHT [extracellular]. Transport of 12S-HHT, FATP, no gene assigned. PMID 24653705, 9831619, 5555776, 23104810. Closed in the default model.
- 12(S)-HHT [extracellular] → 12(S)-HHT [cytosol]. Transport of 12S-HHT by Diffusion, no gene assigned. PMID 17494091, 17164132, 8593700.
- 15(S)-HETrE [cytosol] + ATP [cytosol] + H2O [cytosol] → ADP [cytosol] + H+ [cytosol] + Pi [cytosol] + 15(S)-HETrE [extracellular]. Transport of 15-Hydroxy- (8Z, 11Z, 13E)-Eicosatrienoate, Active Transport, no gene assigned. PMID 24653705, 9831619, 5555776, 23104810.
- ATP [cytosol] + H2O [cytosol] + 15(S)-HETrE [extracellular] → 15(S)-HETrE [cytosol] + ADP [cytosol] + H+ [cytosol] + Pi [cytosol]. Transport of 15-Hydroxy- (8Z, 11Z, 13E)-Eicosatrienoate, Active, encoded by SLC27A5 or SLC27A6 or SLC27A1 or SLC27A2 or SLC27A3 or SLC27A4. PMID 16868315, 17901542, 16357361, 17495600. Closed in the default model.
- 15(S)-HEPE [cytosol] + ATP [cytosol] + H2O [cytosol] → ADP [cytosol] + H+ [cytosol] + Pi [cytosol] + 15(S)-HEPE [extracellular]. Transport of 15(S)-HEPE, Active Transport, no gene assigned. PMID 24653705, 9831619, 5555776, 23104810.
- 15(S)-HEPE [extracellular] → 15(S)-HEPE [cytosol]. Transport of 15(S)-HEPE, Diffusion, no gene assigned. PMID 17494091, 17164132, 8593700. Closed in the default model.
- 14,15-DiHETE [cytosol] + ATP [cytosol] + H2O [cytosol] → ADP [cytosol] + H+ [cytosol] + Pi [cytosol] + 14,15-DiHETE [extracellular]. Transport of 14, 15-DIHETE, Active Transport, no gene assigned. PMID 24653705, 9831619, 5555776, 23104810. Closed in the default model.
- 14,15-DiHETE [extracellular] → 14,15-DiHETE [cytosol]. Transport of 14, 15-DIHETE, Diffusion, no gene assigned. PMID 17494091, 17164132, 8593700.
- chloride [extracellular] + malonate [cytosol] → chloride [cytosol] + malonate [extracellular]. Malonate Transport, Antiport with Chloride, no gene assigned. PMID 3627105. Closed in the default model.
- chloride [extracellular] + 2 Na+ [extracellular] + L-cysteate [extracellular] → chloride [cytosol] + L-cysteate [cytosol] + 2 Na+ [cytosol]. Transport of L-Cysteate, Taurine Transport System, no gene assigned. PMID 4716833. Closed in the default model.
- L-cysteate [cytosol] → L-cysteate [mitochondria]. Transport of L-Cysteate, Diffusion, no gene assigned. Closed in the default model.
- P-Cresol Sulfate [cytosol] → P-Cresol Sulfate [extracellular]. Secretion of P-Cresol Sulfate, no gene assigned. PMID 21343587. Closed in the default model.
- P-Cresol Sulfate [extracellular] → P-Cresol Sulfate [cytosol]. Uptake of P-Cresol Sulfate, no gene assigned. PMID 21343587. Closed in the default model.